Pathway: Biotin metabolism - Mycobacterium tuberculosis Haarlem/NITR202
KEGG pathway mtuh00780
Organism: Mycobacterium tuberculosis Haarlem/NITR202 (Prokaryotes > Bacteria > Actinomycetota > Mycobacterium)
Genes are placed on KEGG's reference pathway by orthology. The organism may not use every step.
Class: Metabolism > Metabolism of cofactors and vitamins

Reactions:
3-Ketoglutaryl-[acp] methyl ester => 3-Hydroxyglutaryl-[acp] methyl ester. 3-Ketoglutaryl-[acp] methyl ester + NADPH + H+ <=> 3-Hydroxyglutaryl-[acp] methyl ester + NADP+ (R10116, EC 1.1.1.100). Catalysed by 3-oxoacyl-[acyl-carrier protein] reductase: fabG (I917_01755), fabG (I917_09585).
3-Ketopimeloyl-[acp] methyl ester => 3-Hydroxypimeloyl-[acp] methyl ester. 3-Ketopimeloyl-[acp] methyl ester + NADPH + H+ <=> 3-Hydroxypimeloyl-[acp] methyl ester + NADP+ (R10120, EC 1.1.1.100). Catalysed by 3-oxoacyl-[acyl-carrier protein] reductase: fabG.
7,8-Diaminononanoate => Dethiobiotin. ATP + 7,8-Diaminononanoate + CO2 <=> ADP + Orthophosphate + Dethiobiotin (R03182, EC 6.3.3.3). Catalysed by dethiobiotin synthetase: bioD (I917_11115).
Dethiobiotin => Biotin. Dethiobiotin + Sulfur donor + 2 S-Adenosyl-L-methionine + 2 e- + 2 H+ <=> Biotin + 2 L-Methionine + 2 5'-Deoxyadenosine (R01078, EC 2.8.1.6). Catalysed by biotin synthase: I917_11200.
8-Amino-7-(carboxyamino)nonanoate => Dethiobiotin. 8-Amino-7-(carboxyamino)nonanoate + ATP <=> Dethiobiotin + ADP + Orthophosphate (R12934, EC 6.3.3.3). Catalysed by dethiobiotin synthetase: bioD.
Biotin => Biotinyl-5'-AMP. ATP + Biotin <=> Diphosphate + Biotinyl-5'-AMP (R01074, EC 6.3.4.15). Catalysed by BirA family transcriptional regulator, biotin operon repressor / biotin---[acetyl-CoA-carboxylase] ligase: I917_23045, I917_23050.
Biotinyl-5'-AMP => Holo-[carboxylase]. Biotinyl-5'-AMP + Apo-[carboxylase] <=> AMP + Holo-[carboxylase] (R05145, EC 6.3.4.15). Catalysed by BirA family transcriptional regulator, biotin operon repressor / biotin---[acetyl-CoA-carboxylase] ligase: I917_23045, I917_23050.
